Cardiolipin Biosynthesis CL(18:1(9Z)/20:4(5Z,8Z,11Z,14Z)/14:0/16:1(9Z)) (SMP0654382)

Organism: Rattus norvegicus
Category: Metabolite Pathway / Metabolic
Propagated by homology from SMP0215537

Summary:
Cardiolipin (CL) is an important component of the inner mitochondrial membrane where it constitutes about 20% of the total lipid composition. It is essential for the optimal function of numerous enzymes that are involved in mitochondrial energy metabolism (Wikipedia). Cardiolipin biosynthesis occurs mainly in the mitochondria, but there also exists an alternative synthesis route for CDP-diacylglycerol that takes place in the endoplasmic reticulum. This second route may supplement this pathway. All membrane-localized enzymes are coloured dark green in the image. First, dihydroxyacetone phosphate (or glycerone phosphate) from glycolysis is used by the cytosolic enzyme glycerol-3-phosphate dehydrogenase [NAD(+)] to synthesize sn-glycerol 3-phosphate. Second, the mitochondrial outer membrane enzyme glycerol-3-phosphate acyltransferase esterifies an acyl-group to the sn-1 position of sn-glycerol 3-phosphate to form 1-acyl-sn-glycerol 3-phosphate (lysophosphatidic acid or LPA). Third, the enzyme 1-acyl-sn-glycerol-3-phosphate acyltransferase converts LPA into phosphatidic acid (PA or 1,2-diacyl-sn-glycerol 3-phosphate) by esterifying an acyl-group to the sn-2 position of the glycerol backbone. PA is then transferred to the inner mitochondrial membrane to continue cardiolipin synthesis. Fourth, magnesium-dependent phosphatidate cytidylyltransferase catalyzes the conversion of PA into CDP-diacylglycerol. Fifth, CDP-diacylglycerol--glycerol-3-phosphate 3-phosphatidyltransferase synthesizes phosphatidylglycerophosphate (PGP). Sixth, phosphatidylglycerophosphatase and protein-tyrosine phosphatase dephosphorylates PGP to form phosphatidylglycerol (PG). Last, cardiolipin synthase catalyzes the synthesis of cardiolipin by transferring a phosphatidyl group from a second CDP-diacylglycerol to PG. It requires a divalent metal cation cofactor.

References:
PMID 15057822, PMID 22673903, PMID 15489334, PMID 15632090